Selenoamino acid metabolism in Enterococcus faecium EnGen0323
Subsystem of AGORA2 Enterococcus faecium EnGen0323, a genome-scale metabolic model of Enterococcus faecium EnGen0323, version 2.01. It holds 4 reactions and 11 genes.

reaction | equation | compartment | EC | gene rule | PMID
Cystathionine Gamma-Lyase | H2O + selenomethionine ⇌ 2-Oxobutanoate + Methaneselenol + Ammonium | cytosol | 4.4.1.1 | 1158651.3.2154.peg | -
Se-Adenosylselenohomocysteine Hydrolase | H2O + Se-Adenosylselenohomocysteine → Adenosine + Selenohomocysteine | cytosol | 3.3.1.1 | WP_002291217.1 or UKO_RS07315 or UKO_RS16705 or E6A31_RS02235 or WP_002286292.1 or E6A31_RS06975 | -
Selanocystathionine Beta-Synthase | Selenohomocysteine + L-serine → H2O + Selenocystathionine | cytosol | 4.2.1.22 | UKO_RS07515 | -
selenocysteine synthase | Selenophosphate + L-Seryl-tRNA(Sec) → H+ + phosphate + L-Selenocysteinyl-tRNA(Sec) | cytosol | 2.9.1.1 | WP_002296442.1 or UKO_RS08280 or UKO_RS18970 | -

Genes: 1158651.3.2154.peg, WP_002291217.1, UKO_RS07315, UKO_RS16705, E6A31_RS02235, WP_002286292.1, E6A31_RS06975, WP_002296442.1, UKO_RS08280, UKO_RS18970, UKO_RS07515